# Degradation of aromatic compounds - Cololabis saira (Pacific saury)
KEGG pathway csai01220
Organism: Cololabis saira (Pacific saury) (Eukaryotes > Animals > Fishes > other Teleostei)
Derived from the reference map by orthology, which does not show that the pathway is active here.
Class: Pathway map

## Reactions
  epsilon-Caprolactone => 6-Hydroxyhexanoic acid. epsilon-Caprolactone + H2O <=> 6-Hydroxyhexanoic acid (R03751, EC 3.1.1.17). Catalysed by gluconolactonase: rgn (133425387).
  6-Hydroxyhexanoic acid => Adipate semialdehyde. 6-Hydroxyhexanoic acid + NADP+ <=> Adipate semialdehyde + NADPH + H+ (R05231, EC 1.1.1.2). Catalysed by alcohol dehydrogenase (NADP+): akr1a1a (133450443), akr1a1b (133457983).
  1-Hydroxymethylnaphthalene => 1-Naphthaldehyde. 1-Hydroxymethylnaphthalene + NAD+ <=> 1-Naphthaldehyde + NADH + H+ (R06917, EC 1.1.1.1). Catalysed by S-(hydroxymethyl)glutathione dehydrogenase / alcohol dehydrogenase: 133446792, 133446899, 133456669, 133462509, 133462592.
  (2-Naphthyl)methanol => 2-Naphthaldehyde. (2-Naphthyl)methanol + NAD+ <=> 2-Naphthaldehyde + NADH + H+ (R06927, EC 1.1.1.1). Catalysed by S-(hydroxymethyl)glutathione dehydrogenase / alcohol dehydrogenase: 133446792, 133446899, 133456669, 133462509, 133462592.
